# Cardiolipin Biosynthesis CL(10:0/12:0/15:0/i-21:0) (SMP0598376)

Organism: Rattus norvegicus
Category: Metabolite Pathway / Metabolic
Propagated by homology from SMP0176542

## Summary
Cardiolipin (CL) is an important component of the inner mitochondrial membrane where it constitutes about 20% of the total lipid composition. It is essential for the optimal function of numerous enzymes that are involved in mitochondrial energy metabolism (Wikipedia). Cardiolipin biosynthesis occurs mainly in the mitochondria, but there also exists an alternative synthesis route for CDP-diacylglycerol that takes place in the endoplasmic reticulum. This second route may supplement this pathway. All membrane-localized enzymes are coloured dark green in the image. First, dihydroxyacetone phosphate (or glycerone phosphate) from glycolysis is used by the cytosolic enzyme glycerol-3-phosphate dehydrogenase [NAD(+)] to synthesize sn-glycerol 3-phosphate. Second, the mitochondrial outer membrane enzyme glycerol-3-phosphate acyltransferase esterifies an acyl-group to the sn-1 position of sn-glycerol 3-phosphate to form 1-acyl-sn-glycerol 3-phosphate (lysophosphatidic acid or LPA). Third, the enzyme 1-acyl-sn-glycerol-3-phosphate acyltransferase converts LPA into phosphatidic acid (PA or 1,2-diacyl-sn-glycerol 3-phosphate) by esterifying an acyl-group to the sn-2 position of the glycerol backbone. PA is then transferred to the inner mitochondrial membrane to continue cardiolipin synthesis. Fourth, magnesium-dependent phosphatidate cytidylyltransferase catalyzes the conversion of PA into CDP-diacylglycerol. Fifth, CDP-diacylglycerol--glycerol-3-phosphate 3-phosphatidyltransferase synthesizes phosphatidylglycerophosphate (PGP). Sixth, phosphatidylglycerophosphatase and protein-tyrosine phosphatase dephosphorylates PGP to form phosphatidylglycerol (PG). Last, cardiolipin synthase catalyzes the synthesis of cardiolipin by transferring a phosphatidyl group from a second CDP-diacylglycerol to PG. It requires a divalent metal cation cofactor.

## References
PMID 15057822, PMID 22673903, PMID 15489334, PMID 15632090